AGORA2 Cronobacter sakazakii 701: Pyrimidine synthesis
Organism: Cronobacter sakazakii 701
23 reactions and 29 genes.

reaction | equation | compartment | EC | gene rule | PMID
CBPS: Carbamoyl-Phosphate Synthase (Glutamine-Hydrolysing) | 2 ATP + L-glutamine + H2O + Bicarbonate -> 2 ADP + Carbamoyl phosphate + L-glutamate + 2 H+ + phosphate | cytosol | 6.3.5.5 | BN129_RS02000 and unknown gene | -
ASPCT: aspartate carbamoyltransferase | L-aspartate + Carbamoyl phosphate -> N-Carbamoyl-L-aspartate + H+ + phosphate | cytosol | 2.1.3.2 | (BN129_RS23780 or WP_032979080.1 or BN129_RS23775) or BN129_RS23770 | -
DHORTS: Dihydroorotase | (S)-dihydroorotate + H2O <-> N-Carbamoyl-L-aspartate + H+ | cytosol | 3.5.2.3 | BN129_RS08135 or WP_044594791.1 or WP_004385232.1 | -
CTPS2: CTP Synthase (Glutamine) | ATP + L-glutamine + H2O + UTP -> ADP + CTP + L-glutamate + 2 H+ + phosphate | cytosol | 6.3.4.2 | (BN129_RS08605 or BN129_RS16515) or (BN129_RS22225 or CsakCS931_RS15190 [WP_004386940.1]) | -
DHORD2: dihydoorotic acid dehydrogenase (quinone8) | (S)-dihydroorotate + Ubiquinone-8 -> Orotate + Ubiquinol-8 | cytosol | 1.3.5.2 | BN129_RS07625 or WP_044594542.1 or BN129_RS07620 | -
OROTPT: Orotidine-5-phosphate pyrophosphate phosphoribosyltransferase | Orotate + 5-Phospho-alpha-D-ribose 1-diphosphate -> Orotidine 5-phosphate + Diphosphate | cytosol | 2.4.2.10 | (BN129_RS20280 or WP_004388467.1) or (purF [WP_004386646.1] or BN129_RS15090) | -
OMPDC: Orotidine-5-Phosphate Decarboxylase | H+ + Orotidine 5-phosphate -> CO2 + UMP | cytosol | 4.1.1.23 | WP_007850487.1 or BN129_RS11760 | -
DHORD5: dihydroorotic acid (menaquinone-8) | (S)-dihydroorotate + Menaquinone 8 -> Menaquinol 8 + Orotate | cytosol | 1.3.5.2 | BN129_RS07620 or WP_044594542.1 or BN129_RS07625 | -
URIK1: Uridine Kinase (ATP:Uridine) | ATP + Uridine -> ADP + H+ + UMP | cytosol | 2.7.1.213, 2.7.1.48 | BN129_RS13925 or udk [WP_004386755.1] | -
URIK10: cytidine kinase (dCTP:Cytidine) | Cytidine + dCTP -> CMP + dCDP + H+ | cytosol | 2.7.1.48 | BN129_RS13925 | -
URIK11: cytidine kinase (dUTP:Cytidine) | Cytidine + dUTP -> CMP + dUDP + H+ | cytosol | 2.7.1.48 | BN129_RS13925 | -
URIK12: cytidine kinase (dATP:Cytidine) | Cytidine + dATP -> CMP + dADP + H+ | cytosol | 2.7.1.48 | BN129_RS13925 | -
URIK13: cytidine kinase (dGTP:Cytidine) | Cytidine + dGTP -> CMP + dGDP + H+ | cytosol | 2.7.1.48 | BN129_RS13925 | -
URIK14: cytidine kinase (dTTP:Cytidine) | Cytidine + dTTP -> CMP + dTDP + H+ | cytosol | 2.7.1.48 | BN129_RS13925 | -
URIK2: uridine kinase (GTP:Uridine) | GTP + Uridine -> GDP + H+ + UMP | cytosol | 2.7.1.48 | BN129_RS13925 or udk [WP_004386755.1] | -
URIK3: uridine kinase (ITP:Uridine) | ITP(3-) + Uridine -> H+ + IDP(3-) + UMP | cytosol | 2.7.1.48 | BN129_RS13925 or udk [WP_004386755.1] | -
URIK4: uridine kinase (UTP:Uridine) | Uridine + UTP -> H+ + UDP + UMP | cytosol | 2.7.1.48 | BN129_RS13925 | -
URIK5: uridine kinase (dCTP:Uridine) | dCTP + Uridine -> dCDP + H+ + UMP | cytosol | 2.7.1.48 | BN129_RS13925 | -
URIK6: uridine kinase (dUTP:Uridine) | dUTP + Uridine -> dUDP + H+ + UMP | cytosol | 2.7.1.48 | BN129_RS13925 | -
URIK7: uridine kinase (dATP:Uridine) | dATP + Uridine -> dADP + H+ + UMP | cytosol | 2.7.1.48 | BN129_RS13925 | -
URIK8: uridine kinase (dGTP:Uridine) | dGTP + Uridine -> dGDP + H+ + UMP | cytosol | 2.7.1.48 | BN129_RS13925 | -
URIK9: uridine kinase (dTTP:Uridine) | dTTP + Uridine -> dTDP + H+ + UMP | cytosol | 2.7.1.48 | BN129_RS13925 | -
YUMPS: yUMP synthetase | alpha-D-Ribose 5-phosphate + uracil <-> H2O + Pseudouridine 5-phosphate | cytosol | 4.2.1.70 | (BN129_RS23400 and BN129_RS04345) or (BN129_RS14460 and BN129_RS10970 and BN129_RS08520 and unknown gene and BN129_RS11820 and unknown gene) | -